workspaceWorkingMsiModel25Aug (franciscozorrilla/Chalmers-iGEM2018): Pyrimidine metabolism
Organism: an organism or community that the file does not name
49 reactions.

reaction | equation | compartment | EC | gene rule | PMID
HMR_4036 | m02660c -> m01596c + m03114c | several | 4.1.1.23 | - | -
HMR_3970 | m02040c + m03114c -> m02751c + m03123c | several | 3.1.3.5 | - | -
HMR_4050 | m02559c + m02751c <-> m01370c + m01420c | several | 2.1.3.2 | - | -
HMR_4485 | m00639c + m02997c <-> m02751c + m02996c | several | 2.4.2.1, 2.4.2.4 | - | -
HMR_4579 | m02751c + m03123c <-> m02844c + m03118c | several | 2.4.2.3 | - | -
HMR_4343 | m02806c + m03118c -> m02759c + m03114c | several | 2.4.2.9 | - | -
HMR_4577 | m02660c + m02759c <-> m02659c + m02806c | several | 2.4.2.10 | - | -
HMR_4575 | m00180c + m03103m <-> m02659c + m03102m | several | 1.3.5.2, 1.3.1.14 | - | -
HMR_4008 | m01285c + m03106c <-> m01371c + m03114c | several | 2.7.4.14, 2.7.4.4 | - | -
HMR_4006 | m01285c + m03130c <-> m01371c + m03106c | several | 2.7.4.6 | - | -
HMR_4028 | m01285c + m01623c <-> m01371c + m01424c | several | 2.7.4.6 | - | -
HMR_4670 | m01285c + m01645c <-> m01371c + m01643c | several | 2.7.4.6 | - | -
HMR_4673 | m01285c + m01756c <-> m01371c + m01754c | several | 2.7.4.6 | - | -
HMR_4675 | m01371c + m01754c -> m01285c + m01756c | several | 2.7.4.6 | - | -
HMR_4635 | m01285c + m01753c <-> m01371c + m01747c | several | 2.7.4.6 | - | -
HMR_4032 | m01371c + m02578c + m03130c -> m01285c + m01623c + m02751c | several | 6.3.4.2 | - | -
HMR_4512 | m01285c + m01643c <-> m01371c + m01644c | several | 2.7.4.14 | - | -
HMR_4034 | 2 m01371c + m01975c + m02039c + m02040c + m02046c -> 2 m01285c + m01420c + m01974c + m02751c | several | 6.3.5.5 | - | -
HMR_4637 | m01285c + m01747c <-> m01371c + m01752c | several | 2.7.4.12, 2.7.4.9 | - | -
HMR_4194 | m01371c + m01975c + m02040c + m03130c -> m01285c + m01623c + m01974c + m02751c | several | 6.3.4.2 | - | -
HMR_5415 | m01285c + m02487m -> m01637c + m02040c + m02486m | several | 1.17.4.1 | - | -
HMR_6614 | m01637c + m01753c <-> m01642c + m01747c | several | 2.7.4.6 | - | -
HMR_6612 | m01637c + m01747c <-> m01642c + m01752c | several | 2.7.4.9 | - | -
HMR_4056 | m01752c + m02040c -> m02751c + m02996c | several | 3.1.3.-, 3.1.3.35, 3.1.3.5 | - | -
HMR_4644 | m01045c + m01755c <-> m01700c + m01752c | several | 2.1.1.45 | - | -
HMR_4059 | m02040c + m03106c -> m02751c + m03114c | several | 3.6.1.5, 3.6.1.6 | - | -
HMR_4127 | m02040c + m03108c -> m01967c + m03114c | several | 3.6.1.8, 3.6.1.9, 3.6.1.45 | - | -
HMR_4177 | m01590c + m02040c -> m01630c + m02751c | several | 3.1.3.5 | - | -
HMR_4182 | m01630c + m02034c -> m01590c + m01948c | several | 2.7.1.- | - | -
HMR_4580 | m01630c + m02040c -> m02578c + m03123c | several | 3.5.4.5 | - | -
HMR_3969 | m02193c + m03123c -> m02161c + m03114c | several | 2.7.1.48 | - | -
HMR_5299 | m01371c + m03123c -> m01285c + m03114c | several | 2.7.1.48 | - | -
HMR_5352 | m01756c + m03123c -> m01754c + m03114c | several | 2.7.1.48 | - | -
HMR_4676 | m01630c + m01756c -> m01590c + m01754c | several | 2.7.1.48 | - | -
HMR_4183 | m01424c + m02040c -> m01590c + m02751c | several | 3.6.1.5 | - | -
HMR_4192 | m01623c + m02040c -> m01424c + m02751c | several | 3.6.1.5 | - | -
HMR_4346 | m01052c + m02040c -> m00923c | several | 3.5.2.2 | - | -
HMR_4510 | m01644c + m02040c -> m01668c + m02751c | several | 3.1.3.5 | - | -
HMR_4513 | m01371c + m01668c -> m01285c + m01644c | several | 2.7.1.74 | - | -
HMR_4514 | m01668c + m02040c -> m01673c + m02578c | several | 3.5.4.14 | - | -
HMR_6623 | m01673c + m01688c -> m01680c + m01755c | several | 2.7.1.21 | - | -
HMR_4642 | m01755c + m02040c -> m01673c + m02751c | several | 3.1.3.- | - | -
HMR_4608 | m00180c + m02040c <-> m02559c | several | 3.5.2.3 | - | -
HMR_4643 | m01756c + m02040c -> m01755c + m02759c | several | 3.6.1.19, 3.6.1.23 | - | -
HMR_8072 | m00639c + m02040c -> m01672c + m02751c | several | - | - | -
HMR_5417 | m02039c + m02486m + m02555c -> m02487m + m02554c | several | 1.8.1.9 | - | -
HMR_4345 | m01052c + m02554c <-> m02039c + m02555c + m03118c | several | 1.3.1.2 | - | -
HMR_3931 | m02039c + m02555c + m02666c -> m02554c + m02990c | several | 1.8.1.9 | - | -
HMR_4472 | m02039c + m02555c + m02997c <-> m01705c + m02554c | several | 1.3.1.2 | - | -